One subsystem of iGD1348_working (diCenzo-GC/ViNE_Reconstruction), a genome-scale metabolic model of an organism or community that the file does not name: 191 reactions and 340 genes (part 1 of 3).
The model file names no subsystems; reactions are grouped by the subsystem or pathway that their identifiers have in BiGG, VMH, KEGG or MetaCyc, so a group may be only a fragment of its pathway.

1. NADH dehydrogenase   Complex I, EC 1.6.5.3
   NADH [cytosol] + 4.5 H+ [cytosol] + Ubiquinone-8 [cytosol] => NAD [cytosol] + 3.5 H+ [extracellular space] + Ubiquinol-8 [cytosol]
   Genes: smc01912 and smc01913 and smc01914 and smc01915 and smc01917 and smc01918 and smc01920 and smc01921 and smc01922 and smc01923 and smc01924 and smc01925 and smc01926 and smc01927
   Note: PROTEIN_ASSOCIATION:(NuoA1 and NuoB1 and NuoC1 and NuoD1 and NuoE1 and NuoF1 and NuoG1 and NuoH and NuoI and NuoJ and NuoK1 and NouL and NouM and NouN);KEGG_RID:R02163;PROTEIN_CLASS:1.6.5.3;SUPPORT_LEVEL:Experimental but incomplete;REFERENCES:Cowie et al 2006; diCenzo et al 2018a;Each of nuoB1, nuoE1, and nuoK1 appeared largely dispensible in Tn-seq data (diCenzo et al 2018a) when pSymA and pSymB were absent, but not when they were present.  This may suggest that these proteins are required for the optimal functioning of this complex, but may not be absolutely required for it to function.

2. H2O (water) transport via diffusion
   H2O [cytosol] <=> H2O [extracellular space]
   Genes: none (spontaneous)
   Note: PROTEIN_ASSOCIATION:Spontaneous;KEGG_RID:;PROTEIN_CLASS:;SUPPORT_LEVEL:;REFERENCES:

3. CO2 (carbon dioxide) transport via diffusion
   CO2 [extracellular space] <=> CO2 [cytosol]
   Genes: none (spontaneous)
   Note: PROTEIN_ASSOCIATION:Spontaneous;KEGG_RID:;PROTEIN_CLASS:;SUPPORT_LEVEL:;REFERENCES:

4. O2 (oxygen) transport via diffusion
   O2 [extracellular space] <=> O2 [cytosol]
   Genes: none (spontaneous)
   Note: PROTEIN_ASSOCIATION:Spontaneous;KEGG_RID:;PROTEIN_CLASS:;SUPPORT_LEVEL:;REFERENCES:

5. CO (carbon monoxide) transport via diffusion
   CO [extracellular space] <=> CO [cytosol]
   Genes: none (spontaneous)
   Note: PROTEIN_ASSOCIATION:Spontaneous;KEGG_RID:;PROTEIN_CLASS:;SUPPORT_LEVEL:;REFERENCES:

6. PO4 (phosphate) ABC transport, EC 3.6.3.27, 3.A.1.7.-, 7.3.2.1
   H2O [cytosol] + ATP [cytosol] + Phosphate [extracellular space] => ADP [cytosol] + 2 Phosphate [cytosol] + H+ [cytosol]
   Genes: (smc02146 and (smc02145 and smc02144) and smc02143 and smc02142 and (smc02141)) or (smb21177 and smb21176 and smb21175 and smb21174)
   Note: PROTEIN_ASSOCIATION:((PstS and (PstC and PstC) and PstA and PstB and (PhoU or NonEssential)) or (PhnC and PnhD and PhnE and PhnT));KEGG_RID:;PROTEIN_CLASS:;SUPPORT_LEVEL:Experimental;REFERENCES:Bardin et al 1996; Voegele et al 1997; Yuan et al 2006; diCenzo et al 2017;PstSCAB is a high affinity high velocity transporter, PhnCDET is high affinity low velocity.  The pstC gene has a frameshift mutation in the Rm1021 strain, resulting in the annotation of two genes and this transporter haing low rates of activity in Rm1021.  However, this mtuation is absent from the closely related strain Rm2011 a

7. Fe2 (iron) ABC transport
   H2O [cytosol] + ATP [cytosol] + Fe2+ [extracellular space] => ADP [cytosol] + Phosphate [cytosol] + H+ [cytosol] + Fe2+ [cytosol]
   Genes: (smc01611 and smc01657) and smc01659 and (smc01511 and smc01510) and smc01658
   Note: PROTEIN_ASSOCIATION:((FhuA or FoxA) and FhuP and (HmuU and HmuV) and FhuF);KEGG_RID:;PROTEIN_CLASS:;SUPPORT_LEVEL:Experimental;REFERENCES:Cuív et al 2008;This is a simplified reaction representing the acquisition of Fe2 from xenosiderophores

8. Fe3 (iron) ABC transport, EC 3.6.3.30, 7.2.2.e
   H2O [cytosol] + ATP [cytosol] + fe3 [extracellular space] => ADP [cytosol] + Phosphate [cytosol] + H+ [cytosol] + fe3 [cytosol]
   Genes: (smc00784 and smc00775 and unknown gene) or (smb20363 and smb20364 and smb20365)
   Note: PROTEIN_ASSOCIATION:((FbpA and FbpB and Unknown) or (Smb20363 and Smb20364 and Smb20365));KEGG_RID:;PROTEIN_CLASS:;SUPPORT_LEVEL:Experimental but incomplete;REFERENCES:diCenzo et al 2018a;The two chromosomal genes appeared to be essential only in the absence of pSymA and pSymB in Tn-seq data (diCenzo et al 2018a).  This suggests atleast one more iron transporter is present on one of these replicons, the most likely being the one included in this reaction

9. K (potassium) transport via proton symport, EC 2.A.37.-.-
   H+ [extracellular space] + K+ [extracellular space] <=> H+ [cytosol] + K+ [cytosol]
   Genes: (smc00937 and smc01046) or smc00873
   Note: PROTEIN_ASSOCIATION:((TrkH and TrkA) or Kup1);KEGG_RID:;PROTEIN_CLASS:;SUPPORT_LEVEL:Experimental;REFERENCES:Domínguez-Ferreras et al 2009;There are additional K transporters in S. meliloti, but at least one of the two mentioned here are required for growth in lab conditions.

10. Na (sodium) transport via proton antiport
   H+ [cytosol] + Na+ [extracellular space] <=> H+ [extracellular space] + Na+ [cytosol]
   Genes: smc00051 and smc00052 and smc00053 and smc00054 and smc00055 and smc00056 and smc00057
   Note: PROTEIN_ASSOCIATION:(PhaA2 and PhaB2 and PhaC2 and PhaD2 and PhaE2 and PhaF2 and PhaG2);KEGG_RID:;PROTEIN_CLASS:;SUPPORT_LEVEL:Experimental but incomplete;REFERENCES:diCenzo et al 2018a;This transporter appeared essential in Tn-seq data (diCenzo et al 2018a), and so it has been included here as the only potential sodium transporter.  But this may be inaccurate, and the essentiality of this transporter may be due to a separate function.  The PhaE1 and PhaF1 proteins appeared largely non-essential in the Tn-seq data, and so we have added a NonEssential with these genes.  However, it is also poss

11. Biotin ABC transporter
   H2O [cytosol] + ATP [cytosol] + BIOT [extracellular space] => ADP [cytosol] + Phosphate [cytosol] + H+ [cytosol] + BIOT [cytosol]
   Genes: smc00964 and smc00963 and smc00962
   Note: PROTEIN_ASSOCIATION:(BioY and BioN and BioM);KEGG_RID:;PROTEIN_CLASS:;SUPPORT_LEVEL:Experimental;REFERENCES:Entcheva et al 2002; Guillén-Navarro et al 2005

12. NH3 (ammonia) transport via diffusion
   NH3 [extracellular space] <=> NH3 [cytosol]
   Genes: smc03807
   Note: PROTEIN_ASSOCIATION:AmtB;KEGG_RID:;PROTEIN_CLASS:;SUPPORT_LEVEL:Predicted;REFERENCES:

13. SO4 (sulfate) ABC transport, EC 3.6.3.25
   H2O [cytosol] + ATP [cytosol] + Sulfate [extracellular space] => ADP [cytosol] + Phosphate [cytosol] + Sulfate [cytosol] + H+ [cytosol]
   Genes: smb21132 and (smb21130 or sma2067) and (sma2069 or smb21133) and smb21131
   Note: PROTEIN_ASSOCIATION:(Smb21132 and (CysA1 or CysA1) and (CysP1 or CysP2) and Smb21131);KEGG_RID:;PROTEIN_CLASS:;SUPPORT_LEVEL:Predicted;REFERENCES:

14. SO4 (sulfate) transport via proton symport, EC 2.A.53.-.-
   Sulfate [extracellular space] + H+ [extracellular space] <=> Sulfate [cytosol] + H+ [cytosol]
   Genes: smc00476 or smb20070
   Note: PROTEIN_ASSOCIATION:(SulP or Smb20070);KEGG_RID:;PROTEIN_CLASS:;SUPPORT_LEVEL:Predicted;REFERENCES:

15. Sucrose ABC transport
   H2O [cytosol] + ATP [cytosol] + Sucrose [extracellular space] => ADP [cytosol] + Phosphate [cytosol] + H+ [cytosol] + Sucrose [cytosol]
   Genes: (smb20325 and smb20326 and smb20327 and smb20328) or (smc03061 and smc03062 and smc03063 and smc03065)
   Note: PROTEIN_ASSOCIATION:((ThuE and ThuF and ThuG and ThuK) or (AglE and AglF and AglG and AglK));KEGG_RID:;PROTEIN_CLASS:;SUPPORT_LEVEL:Experimental;REFERENCES:Willis and Walker 1999; Jensen et al 2002; diCenzo and Finan 2015

16. D-Glucose-ABC transport, EC 7.5.2.-
   H2O [cytosol] + ATP [cytosol] + D-Glucose [extracellular space] => ADP [cytosol] + Phosphate [cytosol] + D-Glucose [cytosol] + H+ [cytosol]
   Genes: (sma0203 and sma0199 and sma0198 and sma0197) or (smb20902 and smb20903 and smb20904)
   Note: PROTEIN_ASSOCIATION:((Sma0203 and Sma0199 and Sma0198 and Sma0197) or (Smb20902 and Smb20903 and Smb20904));KEGG_RID:;PROTEIN_CLASS:;SUPPORT_LEVEL:Experimental but incomplete;REFERENCES:Mauchline et al 2006;The way through which glucose enters the cell is not well known in S. meliloti, but it is likely that many transporters contribute to this process.  For this model, we have included only the two transports induced by glucose as observed by Mauchline et al (2006), and an unknown as there are presumably others.

17. succinate transport via proton symport (2 H) (periplasm)
   Succinate [extracellular space] + 2 H+ [extracellular space] <=> Succinate [cytosol] + 2 H+ [cytosol]
   Genes: smb20611
   Note: PROTEIN_ASSOCIATION:DctA;KEGG_RID:;PROTEIN_CLASS:;SUPPORT_LEVEL:Experimental;REFERENCES:Bolton et al 1986; Yarosh et al 1989; Engelke et al 1989; Yurgel and Kahn 2005

18. Nitrate reductase (Ubiquinol-8), EC 1.7.99.4
   2 H+ [cytosol] + Nitrate [extracellular space] + Ubiquinol-8 [cytosol] => H2O [extracellular space] + 2 H+ [extracellular space] + Nitrite [extracellular space] + Ubiquinone-8 [cytosol]
   Genes: sma1236 and sma1233 and sma1232 and sma1239 and sma1241 and sma1240
   Note: PROTEIN_ASSOCIATION:(NapA and NapB and NapC and NapD and NapE and NapF);KEGG_RID:;PROTEIN_CLASS:1.7.99.4;SUPPORT_LEVEL:Experimental but incomplete;REFERENCES:Chan and McCormick 2004; Torres et al 2014;Proteins encoded by this cluster have been shown to have the indicated function, but it was not examined if all of the included genes are essential.

19. Nitrite transport via proton symport
   H+ [extracellular space] + Nitrite [extracellular space] <=> H+ [cytosol] + Nitrite [cytosol]
   Genes: smb20436
   Note: PROTEIN_ASSOCIATION:Smb20436;KEGG_RID:;PROTEIN_CLASS:;SUPPORT_LEVEL:Predicted;REFERENCES:;Predicted based on homology.  However, pSymB is required for growth with this compound (diCenzo et al 2014), although this could be independent of this transporter.

20. Nod factor export
   H2O [cytosol] + ATP [cytosol] + Nod factor [cytosol] => ADP [cytosol] + Phosphate [cytosol] + H+ [cytosol] + Nod Factor [extracellular space]
   Genes: sma0864 and sma0863
   Note: PROTEIN_ASSOCIATION:(NodI and NodJ);KEGG_RID:;PROTEIN_CLASS:;SUPPORT_LEVEL:Predicted;REFERENCES:

21. trans-4-hydroxy-L-proline ABC transport
   H2O [cytosol] + ATP [cytosol] + trans-4-Hydroxy-L-proline [extracellular space] => ADP [cytosol] + Phosphate [cytosol] + H+ [cytosol] + trans-4-Hydroxy-L-proline [cytosol]
   Genes: smb20263 and smb20264 and smb20265 and smb20266
   Note: PROTEIN_ASSOCIATION:((HypM and HypN and HypP and HypQ));KEGG_RID:;PROTEIN_CLASS:;SUPPORT_LEVEL:Experimental but incomplete;REFERENCES:MacLean et al 2009;The HypMNPQ transporter is the main hydroxyproline transporter, but slow/delayed growth is still observed in a hypMNPQ mutant strain.  Therefore, the Aap transporter has been included as well.

22. cis-4-hydroxy-D-proline ABC transport
   H2O [cytosol] + ATP [cytosol] + cis-4-Hydroxy-D-proline [extracellular space] => ADP [cytosol] + Phosphate [cytosol] + H+ [cytosol] + cis-4-Hydroxy-D-proline [cytosol]
   Genes: smb20263 and smb20264 and smb20265 and smb20266
   Note: PROTEIN_ASSOCIATION:((HypM and HypN and HypP and HypQ));KEGG_RID:;PROTEIN_CLASS:;SUPPORT_LEVEL:Experimental but incomplete;REFERENCES:MacLean et al 2009;The HypMNPQ transporter is the main hydroxyproline transporter, but slow/delayed growth is still observed in a hypMNPQ mutant strain. Therefore, the Aap transporter has been included as well.

23. L-arabinose ABC transport
   H2O [cytosol] + ATP [cytosol] + L-Arabinose [extracellular space] => ADP [cytosol] + Phosphate [cytosol] + H+ [cytosol] + L-Arabinose [cytosol]
   Genes: smb20893 and smb20894 and smb20895
   Note: PROTEIN_ASSOCIATION:(AraC and AraB and AraA);KEGG_RID:;PROTEIN_CLASS:;SUPPORT_LEVEL:Experimental;REFERENCES:Poysti et al 2007

24. D-proline ABC transport
   H2O [cytosol] + ATP [cytosol] + D-Proline [extracellular space] => ADP [cytosol] + Phosphate [cytosol] + H+ [cytosol] + D-Proline [cytosol]
   Genes: smb20263 and smb20264 and smb20265 and smb20266
   Note: PROTEIN_ASSOCIATION:((HypM and HypN and HypP and HypQ));KEGG_RID:;PROTEIN_CLASS:;SUPPORT_LEVEL:Experimental but incomplete;REFERENCES:Chen et al 2016;The HypMNPQ transporter appears to be the main D-proline transporter, but slow/delayed growth is still observed in a hypMNPQ mutant strain.  Therefore, the Aap transporter has been included as well.

25. L-Proline-ABC transport, EC 3.6.3.22
   H2O [cytosol] + ATP [cytosol] + L-Proline [extracellular space] => ADP [cytosol] + Phosphate [cytosol] + H+ [cytosol] + L-Proline [cytosol]
   Genes: (smc00672 and smc00671 and smc00670) or (smc02118 and smc02119 and smc02120 and smc02121)
   Note: PROTEIN_ASSOCIATION:((HisX and HisW and HisV) or (AapJ and AapQ and AapM and AapP));KEGG_RID:;PROTEIN_CLASS:;SUPPORT_LEVEL:Experimental but incomplete;REFERENCES:Boncompagni et al 2000;Data is consistent with HisXWV transporting proline, but not the only transporter.  Therefore, the Aap transporter has been included as well.

26. L-proline transport in via proton symport
   H+ [extracellular space] + L-Proline [extracellular space] <=> H+ [cytosol] + L-Proline [cytosol]
   Genes: sma1328
   Note: PROTEIN_ASSOCIATION:sma1328;KEGG_RID:;PROTEIN_CLASS:;SUPPORT_LEVEL:;REFERENCES:

27. L-malate transport via proton symport
   2 H+ [extracellular space] + L-Malate [extracellular space] => 2 H+ [cytosol] + L-Malate [cytosol]
   Genes: smb20611
   Note: PROTEIN_ASSOCIATION:DctA;KEGG_RID:;PROTEIN_CLASS:;SUPPORT_LEVEL:Experimental;REFERENCES:Bolton et al 1986; Yarosh et al 1989

28. Fumarate transport via proton symport, EC 2.A.56.-.-
   2 H+ [extracellular space] + Fumarate [extracellular space] => 2 H+ [cytosol] + Fumarate [cytosol]
   Genes: smb20611
   Note: PROTEIN_ASSOCIATION:DctA;KEGG_RID:;PROTEIN_CLASS:;SUPPORT_LEVEL:Experimental;REFERENCES:Bolton et al 1986; Yarosh et al 1989

29. Protocatechuate ABC transport
   H2O [cytosol] + ATP [cytosol] + Protocatechuate [extracellular space] => ADP [cytosol] + Phosphate [cytosol] + H+ [cytosol] + Protocatechuate [cytosol]
   Genes: smb20568 and smb20787 and smb20786 and smb20785 and smb20784
   Note: PROTEIN_ASSOCIATION:(PcaM and PcaN and PcaV and PcaW and PcaX);KEGG_RID:;PROTEIN_CLASS:;SUPPORT_LEVEL:Experimental;REFERENCES:MacLean et al 2011

30. I-erythritol ABC transport
   H2O [cytosol] + ATP [cytosol] + Phycite [extracellular space] => ADP [cytosol] + Phosphate [cytosol] + H+ [cytosol] + Phycite [cytosol]
   Genes: smc01624 and smc01625 and smc01626 and smc01627 and smc01628
   Note: PROTEIN_ASSOCIATION:(MptE and MptD and MptC and MptB and MptA);KEGG_RID:;PROTEIN_CLASS:;SUPPORT_LEVEL:Experimental;REFERENCES:Geddes et al 2010

31. Adonitol ABC transport
   H2O [cytosol] + ATP [cytosol] + Ribitol [extracellular space] => ADP [cytosol] + Phosphate [cytosol] + H+ [cytosol] + Ribitol [cytosol]
   Genes: smc01624 and smc01625 and smc01626 and smc01627 and smc01628
   Note: PROTEIN_ASSOCIATION:(MptE and MptD and MptC and MptB and MptA);KEGG_RID:;PROTEIN_CLASS:;SUPPORT_LEVEL:Experimental;REFERENCES:Geddes and Oresnik 2012a

32. L-arabitol ABC transport
   H2O [cytosol] + ATP [cytosol] + L-Lyxitol [extracellular space] => ADP [cytosol] + Phosphate [cytosol] + H+ [cytosol] + L-Lyxitol [cytosol]
   Genes: smc01624 and smc01625 and smc01626 and smc01627 and smc01628
   Note: PROTEIN_ASSOCIATION:(MptE and MptD and MptC and MptB and MptA);KEGG_RID:;PROTEIN_CLASS:;SUPPORT_LEVEL:Experimental;REFERENCES:Geddes and Oresnik 2012a

33. D-galactose ABC transport
   H2O [cytosol] + ATP [cytosol] + Galactose [extracellular space] => ADP [cytosol] + Phosphate [cytosol] + H+ [cytosol] + Galactose [cytosol]
   Genes: smb20893 and smb20894 and smb20895
   Note: PROTEIN_ASSOCIATION:((AraC and AraB and AraA));KEGG_RID:;PROTEIN_CLASS:;SUPPORT_LEVEL:Experimental but incomplete;REFERENCES:Geddes and Oresnik 2012b;Evidence was consistent with this transporter transporting galactose.  However, it was not essential for growth with galactose, meaning at least one other transporter must also transport galactose.  As a strain lacking pSymA and pSymB did not appear to grow with galactose (diCenzo et al 2014), it is likely that the alternate transporter(s) are on these replicons.  Possibilities include the transporters that include Sma0203, or Smb21343, or Smb209

34. L-Histidine-ABC transport, EC 3.6.3.21
   H2O [cytosol] + ATP [cytosol] + L-Histidine [extracellular space] => ADP [cytosol] + Phosphate [cytosol] + H+ [cytosol] + L-Histidine [cytosol]
   Genes: (smc00672 and smc00671 and smc00670) or (smc02118 and smc02119 and smc02120 and smc02121)
   Note: PROTEIN_ASSOCIATION:((HisX and HisW and HisV) or (AapJ and AapQ and AapM and AapP));KEGG_RID:;PROTEIN_CLASS:;SUPPORT_LEVEL:Experimental but incomplete;REFERENCES:Boncompagni et al 2000;Data is consistent with HisXWV transporting histidine, but not the only transporter.  Therefore, the Aap transporter has been included as well.

35. L-Leucine-ABC transport, EC 3.6.3.22
   H2O [cytosol] + ATP [cytosol] + L-Leucine [extracellular space] => ADP [cytosol] + Phosphate [cytosol] + H+ [cytosol] + L-Leucine [cytosol]
   Genes: (smc01946 and smc01948 and smc01949 and smc01950 and smc01951) or (smc02118 and smc02119 and smc02120 and smc02121)
   Note: PROTEIN_ASSOCIATION:((LivK and LivF and LivG and LivM and LivH) or (AapJ and AapQ and AapM and AapP));KEGG_RID:;PROTEIN_CLASS:;SUPPORT_LEVEL:Experimental;REFERENCES:Prell et al 2010

36. L-Valine-ABC transport, EC 3.6.3.22
   H2O [cytosol] + ATP [cytosol] + L-Valine [extracellular space] => ADP [cytosol] + Phosphate [cytosol] + H+ [cytosol] + L-Valine [cytosol]
   Genes: (smc01946 and smc01948 and smc01949 and smc01950 and smc01951) or (smc02118 and smc02119 and smc02120 and smc02121)
   Note: PROTEIN_ASSOCIATION:((LivK and LivF and LivG and LivM and LivH) or (AapJ and AapQ and AapM and AapP));KEGG_RID:;PROTEIN_CLASS:;SUPPORT_LEVEL:Experimental;REFERENCES:Prell et al 2010

37. L-Isoleucine-ABC transport, EC 3.6.3.22
   H2O [cytosol] + ATP [cytosol] + L-Isoleucine [extracellular space] => ADP [cytosol] + Phosphate [cytosol] + H+ [cytosol] + L-Isoleucine [cytosol]
   Genes: ((smc01946 or smc00078) and smc01948 and smc01949 and smc01950 and smc01951) or (smc02118 and smc02119 and smc02120 and smc02121)
   Note: PROTEIN_ASSOCIATION:(((LivK or Smc00078) and LivF and LivG and LivM and LivH) or (AapJ and AapQ and AapM and AapP));KEGG_RID:;PROTEIN_CLASS:;SUPPORT_LEVEL:Experimental but incomplete;REFERENCES:Prell et al 2010;Work showed that these transporters transport isoleucine.  But the LivK substrate binding protein was not essential.  It was suggested this may be due to complementation by the Smc00078 protein, although this was not tested.

38. Melibiose ABC transport
   H2O [cytosol] + ATP [cytosol] + Melibiose [extracellular space] => ADP [cytosol] + Phosphate [cytosol] + H+ [cytosol] + Melibiose [cytosol]
   Genes: smb21644 and smb21645 and smb21646 and smb21647
   Note: PROTEIN_ASSOCIATION:(AgpD and AgpC and AgpB and AgpA);KEGG_RID:;PROTEIN_CLASS:;SUPPORT_LEVEL:Experimental;REFERENCES:Gage and Long 1998

39. Raffinose ABC transport
   H2O [cytosol] + ATP [cytosol] + Melitose [extracellular space] => ADP [cytosol] + Phosphate [cytosol] + H+ [cytosol] + Melitose [cytosol]
   Genes: smb21644 and smb21645 and smb21646 and smb21647
   Note: PROTEIN_ASSOCIATION:(AgpD and AgpC and AgpB and AgpA);KEGG_RID:;PROTEIN_CLASS:;SUPPORT_LEVEL:Experimental;REFERENCES:Gage and Long 1998

40. Stachyose transport via diffusion
   H2O [cytosol] + ATP [cytosol] + Stachyose [extracellular space] => ADP [cytosol] + Phosphate [cytosol] + H+ [cytosol] + Stachyose [cytosol]
   Genes: smb21644 and smb21645 and smb21646 and smb21647
   Note: PROTEIN_ASSOCIATION:(AgpD and AgpC and AgpB and AgpA);KEGG_RID:;PROTEIN_CLASS:;SUPPORT_LEVEL:Experimental but incomplete;REFERENCES:Gage and Long 1998; diCenzo et al 2014;Stachyose induces expression of this operon (Gage and Long 1998), and pSymB is required for stachyose transport and/or metaboliSm, consistent with this transporter transporting stachyose.

41. L-asparagine ABC transport, EC 3.6.3.21
   H2O [cytosol] + ATP [cytosol] + L-Asparagine [extracellular space] => ADP [cytosol] + Phosphate [cytosol] + H+ [cytosol] + L-Asparagine [cytosol]
   Genes: (sma0104 and sma0105 and sma0106 and sma0108 and sma0110) or (smc02118 and smc02119 and smc02120 and smc02121)
   Note: PROTEIN_ASSOCIATION:((Sma0104 and Sma0105 and Sma0106 and Sma0108 and Sma0110) or (AapJ and AapQ and AapM and AapP));KEGG_RID:;PROTEIN_CLASS:;SUPPORT_LEVEL:Predicted;REFERENCES:;The Sma0104 operon is induced by asparagine (Mauchline et al 2006), meaning it may transport this compound.  However, a strain lacking pSymA can grow with asparagine, indicating that at least one additional transporter must exist.

42. L-aspartate transport via proton symport
   L-Aspartate [extracellular space] + 2 H+ [extracellular space] => L-Aspartate [cytosol] + 2 H+ [cytosol]
   Genes: smb20611
   Note: PROTEIN_ASSOCIATION:DctA;KEGG_RID:;PROTEIN_CLASS:;SUPPORT_LEVEL:Experimental;REFERENCES:Watson et al 1993;The DctA protein is essential for transport of aspartate as a carbon source. However, dctA mutants can still use aspartate as a nitrogen source, indicating the presence of a second aspartate transporter (Watson et al 1993); however, only DctA has been included for aspartate transport in this model.

43. L-Glutamate-ABC transport, EC 3.6.3.21
   H2O [cytosol] + ATP [cytosol] + L-Glutamate [extracellular space] => ADP [cytosol] + Phosphate [cytosol] + L-Glutamate [cytosol] + H+ [cytosol]
   Genes: smc02118 and smc02119 and smc02120 and smc02121
   Note: PROTEIN_ASSOCIATION:(AapJ and AapQ and AapM and AapP);KEGG_RID:;PROTEIN_CLASS:;SUPPORT_LEVEL:Predicted;REFERENCES:

44. L-glutamine ABC transport, EC 3.6.3.21, 7.4.2.1
   H2O [cytosol] + ATP [cytosol] + L-Glutamine [extracellular space] => ADP [cytosol] + Phosphate [cytosol] + L-Glutamine [cytosol] + H+ [cytosol]
   Genes: smc02118 and smc02119 and smc02120 and smc02121
   Note: PROTEIN_ASSOCIATION:(AapJ and AapQ and AapM and AapP);KEGG_RID:;PROTEIN_CLASS:;SUPPORT_LEVEL:Predicted;REFERENCES:

45. D-cellobiose ABC transport
   H2O [cytosol] + ATP [cytosol] + CELB [extracellular space] => ADP [cytosol] + Phosphate [cytosol] + H+ [cytosol] + CELB [cytosol]
   Genes: (smc04256 and smc04257 and smc04258 and smc04259) or (smc03061 and smc03062 and smc03063 and smc03065)
   Note: PROTEIN_ASSOCIATION:((Smc04256 and Smc04257 and Smc04258 and Smc04259) or (AglE and AglF and AglG and AglK));KEGG_RID:;PROTEIN_CLASS:;SUPPORT_LEVEL:Experimental but incomplete;REFERENCES:Kibitkin 2011; Jensen et al 2002

46. Gentiobiose ABC transport
   H2O [cytosol] + ATP [cytosol] + Gentiobiose [extracellular space] => ADP [cytosol] + Phosphate [cytosol] + H+ [cytosol] + Gentiobiose [cytosol]
   Genes: smc04256 and smc04257 and smc04258 and smc04259
   Note: PROTEIN_ASSOCIATION:((Smc04256 and Smc04257 and Smc04258 and Smc04259));KEGG_RID:;PROTEIN_CLASS:;SUPPORT_LEVEL:Experimental but incomplete;REFERENCES:Kibitkin 2011;Deletion of this transporter resulted in poor growth with gentiobiose consistent with its annotated function but also with another transporter being capable of transporting gentiobiose poorly.

47. Mannobiose ABC transport
   H2O [cytosol] + ATP [cytosol] + Mannobiose [extracellular space] => ADP [cytosol] + Phosphate [cytosol] + H+ [cytosol] + Mannobiose [cytosol]
   Genes: smc04256 and smc04257 and smc04258 and smc04259
   Note: PROTEIN_ASSOCIATION:(Smc04256 and Smc04257 and Smc04258 and Smc04259);KEGG_RID:;PROTEIN_CLASS:;SUPPORT_LEVEL:Experimental but incomplete;REFERENCES:Kibitkin 2011;Deletion of this transporter resulted in very little growth with mannobiose consistent with its annotated function but also with another transporter having a slight cababilityof transporting mannobiose.  Nevertheless, only this one transporter has been included

48. Salicin ABC transport
   H2O [cytosol] + ATP [cytosol] + Salicin [extracellular space] => ADP [cytosol] + Phosphate [cytosol] + H+ [cytosol] + Salicin [cytosol]
   Genes: smc04256 and smc04257 and smc04258 and smc04259
   Note: PROTEIN_ASSOCIATION:(Smc04256 and Smc04257 and Smc04258 and Smc04259);KEGG_RID:;PROTEIN_CLASS:;SUPPORT_LEVEL:Experimental;REFERENCES:Kibitkin 2011

49. Arbutin ABC transport
   H2O [cytosol] + ATP [cytosol] + Ursin [extracellular space] => ADP [cytosol] + Phosphate [cytosol] + H+ [cytosol] + Ursin [cytosol]
   Genes: smc04256 and smc04257 and smc04258 and smc04259
   Note: PROTEIN_ASSOCIATION:(Smc04256 and Smc04257 and Smc04258 and Smc04259);KEGG_RID:;PROTEIN_CLASS:;SUPPORT_LEVEL:Experimental;REFERENCES:Kibitkin 2011

50. D-tagatose ABC transport
   H2O [cytosol] + ATP [cytosol] + D-Tagatose [extracellular space] => ADP [cytosol] + Phosphate [cytosol] + H+ [cytosol] + D-Tagatose [cytosol]
   Genes: smb21375 and smb21376 and smb21377
   Note: PROTEIN_ASSOCIATION:(Smb21375 and Smb21376 and Smb21377);KEGG_RID:;PROTEIN_CLASS:;SUPPORT_LEVEL:Experimental but incomplete;REFERENCES:Mauchline et al 2006; diCenzo et al 2016;This operon is induced by tagatose and a 150 kb deletion removing this operon does not grow with tagatose, although this could be independent of this transporter.

51. Glycerol ABC transport
   H2O [cytosol] + ATP [cytosol] + Glycerol [extracellular space] => ADP [cytosol] + Phosphate [cytosol] + H+ [cytosol] + Glycerol [cytosol]
   Genes: smc02514 and smc02515 and smc02516 and smc02517 and smc02518 and smc02519
   Note: PROTEIN_ASSOCIATION:(Smc02514 and Smc02515 and Smc02516 and Smc02517 and Smc02518 and Smc02519);KEGG_RID:;PROTEIN_CLASS:;SUPPORT_LEVEL:Experimental but incomplete;REFERENCES:Mauchline et al 2006; Ding et al 2012;This operon is induced by glycerol, and the orthologous operon in R. leguminosarum is a glycerol transporter.  However, this transporter has not been established to be the sole transporter of glycerol in S. meliloti,

52. D-trehalose ABC transport, EC 3.6.3.18
   H2O [cytosol] + ATP [cytosol] + TRHL [extracellular space] => ADP [cytosol] + Phosphate [cytosol] + H+ [cytosol] + TRHL [cytosol]
   Genes: (smb20325 and smb20326 and smb20327 and smb20328) or (smc03061 and smc03062 and smc03063 and smc03065)
   Note: PROTEIN_ASSOCIATION:((ThuE and ThuF and ThuG and ThuK) or (AglE and AglF and AglG and AglK));KEGG_RID:;PROTEIN_CLASS:;SUPPORT_LEVEL:Experimental;REFERENCES:Willis and Walker 1999; Jensen et al 2002

53. Maltose-ABC transport, EC 3.6.3.18, 3.6.3.19, 3.A.1.1.-
   H2O [cytosol] + ATP [cytosol] + Maltose [extracellular space] => ADP [cytosol] + Phosphate [cytosol] + H+ [cytosol] + Maltose [cytosol]
   Genes: (smb20325 and smb20326 and smb20327 and smb20328) or (smc03061 and smc03062 and smc03063 and smc03065)
   Note: PROTEIN_ASSOCIATION:((ThuE and ThuF and ThuG and ThuK) or (AglE and AglF and AglG and AglK));KEGG_RID:;PROTEIN_CLASS:;SUPPORT_LEVEL:Experimental;REFERENCES:Willis and Walker 1999; Jensen et al 2002

54. Turanose ABC transport
   H2O [cytosol] + ATP [cytosol] + 3-O-alpha-D-Glucopyranosyl-D-fructose [extracellular space] => ADP [cytosol] + Phosphate [cytosol] + H+ [cytosol] + 3-O-alpha-D-Glucopyranosyl-D-fructose [cytosol]
   Genes: (smb20325 and smb20326 and smb20327 and smb20328) or (smc03061 and smc03062 and smc03063 and smc03065)
   Note: PROTEIN_ASSOCIATION:((ThuE and ThuF and ThuG and ThuK) or (AglE and AglF and AglG and AglK));KEGG_RID:;PROTEIN_CLASS:;SUPPORT_LEVEL:Predicted;REFERENCES:

55. Maltotriose ABC transport, EC 3.6.3.18
   H2O [cytosol] + ATP [cytosol] + Amylotriose [extracellular space] => ADP [cytosol] + Phosphate [cytosol] + H+ [cytosol] + Amylotriose [cytosol]
   Genes: (smb20325 and smb20326 and smb20327 and smb20328) or (smc03061 and smc03062 and smc03063 and smc03065)
   Note: PROTEIN_ASSOCIATION:((ThuE and ThuF and ThuG and ThuK) or (AglE and AglF and AglG and AglK));KEGG_RID:;PROTEIN_CLASS:;SUPPORT_LEVEL:Predicted;REFERENCES:

56. Palatinose ABC transport
   H2O [cytosol] + ATP [cytosol] + Palatinose [extracellular space] => ADP [cytosol] + Phosphate [cytosol] + H+ [cytosol] + Palatinose [cytosol]
   Genes: smb20325 and smb20326 and smb20327 and smb20328
   Note: PROTEIN_ASSOCIATION:(ThuE and ThuF and ThuG and ThuK);KEGG_RID:;PROTEIN_CLASS:;SUPPORT_LEVEL:Experimental;REFERENCES:Ampomah et al 2013

57. Maltitol ABC transport
   H2O [cytosol] + ATP [cytosol] + Maltitol [extracellular space] => ADP [cytosol] + Phosphate [cytosol] + H+ [cytosol] + Maltitol [cytosol]
   Genes: smb20325 and smb20326 and smb20327 and smb20328
   Note: PROTEIN_ASSOCIATION:(ThuE and ThuF and ThuG and ThuK);KEGG_RID:;PROTEIN_CLASS:;SUPPORT_LEVEL:Experimental;REFERENCES:Ampomah et al 2013

58. D-mannose ABC transport
   H2O [cytosol] + ATP [cytosol] + D-Mannose [extracellular space] => ADP [cytosol] + Phosphate [cytosol] + H+ [cytosol] + D-Mannose [cytosol]
   Genes: smc02171 and smc02170 and smc02169
   Note: PROTEIN_ASSOCIATION:((FrcB and FrcC and FrcA));KEGG_RID:;PROTEIN_CLASS:;SUPPORT_LEVEL:Experimental but incomplete;REFERENCES:Lambert et al 2001;The FrcABC transporter appears to transport mannose, but it is not essential indicating at least one additional transporter.  Several other systems are induced in the presence of mannose (Mauchline et al 2006)

59. Psicose ABC transport
   H2O [cytosol] + ATP [cytosol] + D-Psicose [extracellular space] => ADP [cytosol] + Phosphate [cytosol] + H+ [cytosol] + D-Psicose [cytosol]
   Genes: smb20484 and smb20485 and smb20486 and smb20487
   Note: PROTEIN_ASSOCIATION:(SupA and SupB and SupC and SupD);KEGG_RID:;PROTEIN_CLASS:;SUPPORT_LEVEL:Experimental but incomplete;REFERENCES:diCenzo et al 2016;A 200 kb deletion that removes this transporter does not grow with psicose.

Subsystem: Transport